Arginine and Proline Metabolism in Homo sapiens
Subsystem of Shen2019 (dwgoblue/SCOOTI), a genome-scale metabolic model of Homo sapiens. It holds 33 reactions and 33 genes.

1. adenosylmethionine decarboxylase, EC 4.1.1.50
   S-Adenosyl-L-methionine + H+ => S-Adenosylmethioninamine + CO2  (cytosol)
   Genes: AMD1

2. arginine decarboxylase (m), EC 4.1.1.19
   L-Arginine + H+ => Agmatine + CO2  (mitochondrion)
   Genes: AZIN2

3. agmatinase (m), EC 3.5.3.11
   Agmatine + H2O => Putrescine + Urea  (mitochondrion)
   Genes: AGMAT

4. D-proline oxidase, perixosomal, EC 1.4.3.3
   O2 + D-Proline => 1-Pyrroline-2-carboxylate + Hydrogen peroxide + H+  (peroxisome)
   Genes: DAO

5. L-glutamate 5-semialdehyde dehydratase, reversible, mitochondrial
   L-Glutamate 5-semialdehyde <=> 1-Pyrroline-5-carboxylate + H2O + H+  (mitochondrion)

6. pyrroline-5-carboxylate reductase (m), EC 1.5.1.2
   1-Pyrroline-5-carboxylate + 2 H+ + NADPH => NADP+ + L-Proline  (mitochondrion)
   Genes: PYCR1 or PYCR1

7. proline oxidase (NAD), mitochondrial, EC 1.5.1.2, 1.5.99.8
   NAD+ + L-Proline => 1-Pyrroline-5-carboxylate + 2 H+ + NADH  (mitochondrion)
   Genes: PRODH

8. pyrroline-5-carboxylate reductase (m), EC 1.5.1.2, 1.5.99.8
   1-Pyrroline-5-carboxylate + 2 H+ + NADH => NAD+ + L-Proline  (mitochondrion)
   Genes: PYCR1 or PYCR1

9. Proline dehydrogenase (m), EC 1.5.-.-, 1.5.99.8
   FAD + L-Proline => 1-Pyrroline-5-carboxylate + FADH2 + H+  (mitochondrion)
   Genes: PRODH

10. L-hydroxyproline dehydrogenase (NAD), mitochondrial, EC 1.5.1.12, 1.5.1.2
   trans-4-Hydroxy-L-proline + NAD+ => L-1-Pyrroline-3-hydroxy-5-carboxylate + 2 H+ + NADH  (mitochondrion)
   Genes: ALDH4A1 or ALDH4A1

11. L-1-pyrroline-3-hydroxy-5-carboxylate dehydrogenase, EC 1.2.1.88, 1.5.1, 1.5.1.12
   L-1-Pyrroline-3-hydroxy-5-carboxylate + 2 H2O + NAD+ => L-erythro-4-Hydroxyglutamate + H+ + NADH  (mitochondrion)
   Genes: ALDH4A1 or ALDH4A1

12. L-4-hydroxyglutamate semialdehyde dehydrogenase, mitochondrial, EC 1.2.1, 1.2.1.88
   L-4-Hydroxyglutamate semialdehyde + H2O + NAD+ <=> L-erythro-4-Hydroxyglutamate + 2 H+ + NADH  (mitochondrion)
   Genes: ALDH4A1 or ALDH4A1

13. L-erythro-4-Hydroxyglutamate:2-oxoglutarate aminotransferase 2, mitochondrial
   L-erythro-4-Hydroxyglutamate + Oxaloacetate => 4-Hydroxy-2-oxoglutarate + L-Aspartate  (mitochondrion)
   Genes: GOT2

14. 2-dehydro-3-deoxy-phosphogluconate aldolase, mitochondrial, EC 4.1.3.16, 4.1.3.42
   4-Hydroxy-2-oxoglutarate <=> Glyoxylate + Pyruvate  (mitochondrion)

15. L-erythro-4-Hydroxyglutamate:2-oxoglutarate aminotransferase, mitochondrial, EC 2.6.1.23
   2-Oxoglutarate + L-erythro-4-Hydroxyglutamate => 4-Hydroxy-2-oxoglutarate + L-Glutamate  (mitochondrion)
   Genes: GOT2

16. L-1-Pyrroline-3-hydroxy-5-carboxylate spontaneous conversion to L-4-Hydroxyglutamate semialdehyde, mitochondrial
   L-1-Pyrroline-3-hydroxy-5-carboxylate + H2O + H+ <=> L-4-Hydroxyglutamate semialdehyde  (mitochondrion)

17. 5'-methylthioadenosine phosphorylase, EC 2.4.2.28
   5-Methylthioadenosine + Phosphate => 5-Methylthio-5-deoxy-D-ribose 1-phosphate + Adenine  (cytosol)
   Genes: MTAP

18. 5-methylthioribose-1-phosphate isomerase, EC 5.3.1.23
   5-Methylthio-5-deoxy-D-ribose 1-phosphate <=> 5-Methylthio-5-deoxy-D-ribulose 1-phosphate  (cytosol)

19. 5-Methylthio-5-deoxy-D-ribulose 1-phosphate dehydratase, EC 4.2.1.109
   5-Methylthio-5-deoxy-D-ribulose 1-phosphate => 2,3-diketo-5-methylthio-1-phosphopentane + H2O  (cytosol)

20. 2,3-diketo-5-methylthio-1-phosphopentane degradation reaction
   2,3-diketo-5-methylthio-1-phosphopentane + H2O + O2 => 2-keto-4-methylthiobutyrate + Formate + 2 H+ + Phosphate  (cytosol)

21. 2-keto-4-methylthiobutyrate transamination
   2-keto-4-methylthiobutyrate + L-Glutamine + H+ => L-Glutamate + L-Methionine  (cytosol)

22. 2-keto-4-methylthiobutyrate transamination, EC 2.6.1.5, 2.6.1.57
   2-keto-4-methylthiobutyrate + L-Glutamate => 2-Oxoglutarate + L-Methionine  (cytosol)

23. L-erythro-4-Hydroxyglutamate:2-oxoglutarate aminotransferase, EC 2.6.1.23
   2-Oxoglutarate + L-erythro-4-Hydroxyglutamate => 4-Hydroxy-2-oxoglutarate + L-Glutamate  (cytosol)
   Genes: GOT1

24. N4-Acetylaminobutanal:NAD+ oxidoreductase (m), EC 1.2.1.3
   H2O + N4-Acetylaminobutanal + NAD+ => 4-Acetamidobutanoate + 2 H+ + NADH  (mitochondrion)
   Genes: ALDH2 or ALDH4A1 or ALDH1B1

25. Nitric Oxide Synthase (intermediate forming), EC 1.14.13.39
   L-Arginine + H+ + NADPH + O2 => H2O + NADP+ + N-(omega)-Hydroxyarginine  (cytosol)
   Genes: NOS3 or NOS2P2 or NOS1 or NOS2 or NOS2 or NOS2P1

26. Nitric Oxide Synthase (NO forming), EC 1.14.13.39
   NADPH + 2 N-(omega)-Hydroxyarginine + 2 O2 => 2 L-Citrulline + 2 H2O + H+ + NADP+ + 2 Nitric oxide  (cytosol)
   Genes: NOS3 or NOS2P2 or NOS1 or NOS2 or NOS2 or NOS2P1

27. proline oxidase (L-proline, NAD), EC 1.5.1.2, 1.5.99.8
   NAD+ + L-Proline => 1-Pyrroline-5-carboxylate + 2 H+ + NADH  (cytosol)
   Genes: PRODH2

28. L-Proline,2-oxoglutarate:oxygen oxidoreductase (4-hydroxylating) (ER), EC 1.14.11, 1.14.11.2
   2-Oxoglutarate + O2 + L-Proline => trans-4-Hydroxy-L-proline + CO2 + Succinate  (endoplasmic reticulum)
   Genes: (P4HA1 and P4HB) or (P4HA2 and P4HB)

29. Proline dehydrogenase, EC 1.5.-.-, 1.5.99.8
   FAD + L-Proline => 1-Pyrroline-5-carboxylate + FADH2 + H+  (cytosol)
   Genes: PRODH2

30. Putrescine acetyltransferase, EC 2.3.1.57
   Acetyl-CoA + Putrescine => N-Acetylputrescine + CoA + H+  (cytosol)
   Genes: SAT1 or SAT2

31. N-acetylputrescine: oxygen oxireductase (deaminating), EC 1.4.3.4
   N-Acetylputrescine + H2O + O2 => Hydrogen peroxide + N4-Acetylaminobutanal + Ammonium  (cytosol)
   Genes: MAOA or MAOB

32. N4-Acetylaminobutanal:NAD+ oxidoreductase, EC 1.2.1.3
   H2O + N4-Acetylaminobutanal + NAD+ => 4-Acetamidobutanoate + 2 H+ + NADH  (cytosol)
   Genes: ALDH1A2 or ALDH7A1 or ALDH1A1 or ALDH3A2 or ALDH1A2 or ALDH9A1 or ALDH1A2

33. Putrescine:oxygen oxidoreductase (deaminating), EC 1.4.3.10, 1.4.3.22, 1.4.3.6
   H2O + O2 + Putrescine => 4-Aminobutanal + Hydrogen peroxide + Ammonium  (cytosol)
   Genes: AOC1 or AOC2 or AOC3 or AOC2

Genes: ALDH4A1, AMD1, AGMAT, MAOA, MAOB, AZIN2, DAO, GOT1, GOT2, MTAP, ALDH1A2, ALDH7A1, ALDH1A1, ALDH3A2, ALDH9A1, ALDH2, ALDH1B1, NOS3, NOS2P2, NOS1, NOS2, NOS2P1, PYCR1, PRODH2, PRODH, P4HA1, P4HB, P4HA2, SAT1, SAT2, AOC1, AOC2, AOC3